Cardiolipin Biosynthesis CL(8:0/a-15:0/i-19:0/24:0) (PW365191)

Organism: Homo sapiens
Category: Metabolic

Reactions among these elements
1. Dihydroxyacetone phosphate + NADH => Glycerol 3-phosphate + NAD; catalysed by Glycerol-3-phosphate dehydrogenase [NAD(+)], cytoplasmic (GPD1)
2. Octanoyl-CoA + Glycerol 3-phosphate => Coenzyme A + LysoPA(8:0/0:0); catalysed by Glycerol-3-phosphate acyltransferase (GPAM)
3. LysoPA(8:0/0:0) + Anteisopentadecanoyl-CoA => Coenzyme A + PA(8:0/a-15:0); catalysed by 1-Acyl-sn-glycerol-3-phosphate acyltransferase epsilon

Proteins
Glycerol-3-phosphate dehydrogenase [NAD(+)], cytoplasmic (GPD1, P21695); 1-Acyl-sn-glycerol-3-phosphate acyltransferase epsilon (AGPAT5, Q9NUQ2); Phosphatidate cytidylyltransferase 2 (CDS2, O95674); CDP-diacylglycerol--glycerol-3-phosphate 3-phosphatidyltransferase, mitochondrial (PGS1, Q32NB8); Phosphatidylglycerophosphatase and protein-tyrosine phosphatase 1 (PTPMT1, Q8WUK0); Cardiolipin synthase (CRLS1, Q9UJA2); Glycerol-3-phosphate acyltransferase

Genes in the diagram
GPAM

Metabolites
Anteisopentadecanoyl-CoA; Coenzyme A; Cytidine monophosphate; Cytidine triphosphate; Dihydroxyacetone phosphate; Glycerol 3-phosphate; Hydrogen Ion; LysoPA(8:0/0:0); NAD; NADH; Octanoyl-CoA; PA(8:0/a-15:0); PG(16:0/16:0); Phosphate; Pyrophosphate; Water

Description
Cardiolipin (CL) is an important component of the inner mitochondrial membrane where it constitutes about 20% of the total lipid composition. It is essential for the optimal function of numerous enzymes that are involved in mitochondrial energy metabolism (Wikipedia). Cardiolipin biosynthesis occurs mainly in the mitochondria, but there also exists an alternative synthesis route for CDP-diacylglycerol that takes place in the endoplasmic reticulum. This second route may supplement this pathway. All membrane-localized enzymes are coloured dark green in the image. First, dihydroxyacetone phosphate (or glycerone phosphate) from glycolysis is used by the cytosolic enzyme glycerol-3-phosphate dehydrogenase [NAD(+)] to synthesize sn-glycerol 3-phosphate. Second, the mitochondrial outer membrane enzyme glycerol-3-phosphate acyltransferase esterifies an acyl-group to the sn-1 position of sn-glycerol 3-phosphate to form 1-acyl-sn-glycerol 3-phosphate (lysophosphatidic acid or LPA). Third, the enzyme 1-acyl-sn-glycerol-3-phosphate acyltransferase converts LPA into phosphatidic acid (PA or 1,2-diacyl-sn-glycerol 3-phosphate) by esterifying an acyl-group to the sn-2 position of the glycerol backbone. PA is then transferred to the inner mitochondrial membrane to continue cardiolipin synthesis. Fourth, magnesium-dependent phosphatidate cytidylyltransferase catalyzes the conversion of PA into CDP-diacylglycerol. Fifth, CDP-diacylglycerol--glycerol-3-phosphate 3-phosphatidyltransferase synthesizes phosphatidylglycerophosphate (PGP). Sixth, phosphatidylglycerophosphatase and protein-tyrosine phosphatase dephosphorylates PGP to form phosphatidylglycerol (PG). Last, cardiolipin synthase catalyzes the synthesis of cardiolipin by transferring a phosphatidyl group from a second CDP-diacylglycerol to PG. It requires a divalent metal cation cofactor.

References
PMID 16678169, PMID 21173190, PMID 22409430, PMID 16460752